# Pinene, camphor and geraniol degradation - Brucella suis ZW046
KEGG pathway bsg00907
Organism: Brucella suis ZW046 (Prokaryotes > Bacteria > Alphaproteobacteria > Brucella)
Projected from a reference pathway through KEGG orthologs, so not all of it need apply to this organism.
Class: Metabolism > Metabolism of terpenoids and polyketides

Reactions
3-Hydroxy-3-(4-methylpent-3-en-1-yl)glutaryl-CoA => 7-Methyl-3-oxo-6-octenoyl-CoA. 3-Hydroxy-3-(4-methylpent-3-en-1-yl)glutaryl-CoA <=> 7-Methyl-3-oxo-6-octenoyl-CoA + Acetate (R08090, EC 4.1.3.4). Catalysed by hydroxymethylglutaryl-CoA lyase: IY72_10825.
(2E)-5-Methylhexa-2,4-dienoyl-CoA => 3-Hydroxy-5-methylhex-4-enoyl-CoA. (2E)-5-Methylhexa-2,4-dienoyl-CoA + H2O <=> 3-Hydroxy-5-methylhex-4-enoyl-CoA (R08093, EC 4.2.1.17). Catalysed by enoyl-CoA hydratase: IY72_10735, IY72_09940, IY72_07565, IY72_11720, IY72_16425; 3-hydroxyacyl-CoA dehydrogenase / enoyl-CoA hydratase / 3-hydroxybutyryl-CoA epimerase: IY72_14930.
3-Hydroxy-5-methylhex-4-enoyl-CoA => 5-Methyl-3-oxo-4-hexenoyl-CoA. 3-Hydroxy-5-methylhex-4-enoyl-CoA + NAD+ <=> 5-Methyl-3-oxo-4-hexenoyl-CoA + NADH + H+ (R08094, EC 1.1.1.35). Catalysed by 3-hydroxyacyl-CoA dehydrogenase / enoyl-CoA hydratase / 3-hydroxybutyryl-CoA epimerase: IY72_14930.
cis-2-Methyl-5-isopropylhexa-2,5-dienoyl-CoA => 3-Hydroxy-2,6-dimethyl-5-methylene-heptanoyl-CoA. cis-2-Methyl-5-isopropylhexa-2,5-dienoyl-CoA + H2O <=> 3-Hydroxy-2,6-dimethyl-5-methylene-heptanoyl-CoA (R06411, EC 4.2.1.17). Catalysed by enoyl-CoA hydratase: IY72_10735, IY72_09940, IY72_07565, IY72_11720, IY72_16425; 3-hydroxyacyl-CoA dehydrogenase / enoyl-CoA hydratase / 3-hydroxybutyryl-CoA epimerase: IY72_14930.
trans-2-Methyl-5-isopropylhexa-2,5-dienoyl-CoA => 3-Hydroxy-2,6-dimethyl-5-methylene-heptanoyl-CoA. trans-2-Methyl-5-isopropylhexa-2,5-dienoyl-CoA + H2O <=> 3-Hydroxy-2,6-dimethyl-5-methylene-heptanoyl-CoA (R06412, EC 4.2.1.17). Catalysed by enoyl-CoA hydratase: IY72_10735, IY72_09940, IY72_07565, IY72_11720, IY72_16425; 3-hydroxyacyl-CoA dehydrogenase / enoyl-CoA hydratase / 3-hydroxybutyryl-CoA epimerase: IY72_14930.
